1759399.3 (emmamglass/PATHGENN): Butanoate metabolism
Organism: Streptococcus sp. A12
6 reactions and 4 genes.
The model file names no subsystems; reactions are grouped by the subsystem or pathway that their identifiers have in BiGG, VMH, KEGG or MetaCyc, so a group may be only a fragment of its pathway.
The model names genes by KEGG entries, such as stra:ATM98_07295. These are probably homologs, not this organism's own genes.

- Butanal + NAD + CoA ⇌ Butyryl-CoA + NADH + H+ in the cytosol. butanal dehydrogenase (EC 1.2.1.10, 1.2.1.57, 1.2.1.87), encoded by stra:ATM98_07295.
- (S,S)-2,3-Butanediol + NAD ⇌ NADH + H+ + ACTN in the cytosol. (S,S)-Butane-2,3-diol:NAD+ oxidoreductase (EC 1.1.1.76), encoded by smb:smi_0567.
- ACTN + NAD ⇌ DTYL + NADH + H+ in the cytosol. Acetoin:NAD+ oxidoreductase (EC 1.1.1.-, 1.1.1.304, 1.1.1.5), encoded by smb:smi_0567.
- (-)-acetoin + NAD ⇌ NADH + H+ + DTYL in the cytosol. (R)-Acetoin:NAD+ oxidoreductase (EC 1.1.1.303), encoded by smb:smi_0567 or stra:ATM98_04990.
- BDOH + NAD ⇌ NADH + H+ + ACTN in the cytosol. (R,R)-Butane-2,3-diol:NAD+ oxidoreductase (EC 1.1.1.4), encoded by smb:smi_0567 or stra:ATM98_04990.
- H+ + (2S)-2-hydroxy-2-methyl-3-oxobutanoate → CO2 + (-)-acetoin in the cytosol. (S)-2-Hydroxy-2-Methyl-3-Oxobutanoate Carboxy-Lyase (EC 4.1.1.5), encoded by stra:ATM98_03805.

Genes: stra:ATM98_07295, smb:smi_0567, stra:ATM98_04990, stra:ATM98_03805